# Cardiolipin Biosynthesis CL(15:0/15:1(11Z)/15:1(9Z)/27:1(9Z)) (SMP0010652, PW011510)

Organism: Saccharomyces cerevisiae
Category: Metabolic

## Description
The biosynthesis of cardiolipin (CL) begins in the endoplasmic reticulum. Glycerone phosphate interacts with an NADPH resulting in the release of NADP and glycerol 3-phosphate. Glycerol 3-phosphate reacts with glycerol-3-phosphate O-acyltransferase resulting in the release of 1-acyl-sn-glycerol 3-phosphate (lysophosphatidic acid or LysoPA). The resulting compound reacts with an acyl-CoA via lysophosphatidate acyltransferase, resulting in the release of a phosphatidic acid (PA or 1,2-diacyl-sn-glycerol 3-phosphate). Phosphatidic acid is transported to the mitochondrial outer membrane. Once in, it gets transported into the mitochondrial inner membrane. The phosphatidic acid reacts with cytidine triphosphate through a phosphatidate cytidyltransferase resulting in the release of a CDP-diacylglycerol (CDP-DG). The resulting compound reacts with a glycerol 3-phosphate through a CDP-diacylglycerol-glycerol-3-phosphate 3-phosphatidyltransferase resulting in the release of cytidine monophosphate and phosphatidylglycerophosphate (PGP). PGP reacts with phosphatidylglycerophosphatase GEP4 resulting in the release of phosphatidylglycerol (PG). PG reacts with a CDP-DG through a cardiolipin synthase resulting in the release of CL and cytidine monophosphate. Cardiolipin remodelling begins with the removal of an acyl chain to form 1-monolysocardiolipin (1-MLCL) via the lipase Cld1p. This is followed by the enzyme Taz1p transferring an acyl chain from a phospholipid (e.g. phosphatidylcholine) to reform cardiolipin.

## Reactions and transport
1. Hydrogen Ion + Glycerone phosphate + NADPH => NADP + Glycerol 3-phosphate
2. (2E)-Hexadecenoyl-CoA + Glycerol 3-phosphate => Coenzyme A + 1-palmitoylglycerol 3-phosphate; catalyst: Glycerol-3-phosphate O-acyltransferase (GPT2, SCT1)
3. Palmityl-CoA + 1-palmitoylglycerol 3-phosphate => Coenzyme A + PA(15:0/15:1(11Z)); catalyst: oleoyl-CoA: lysophosphatidate acyltransferase (LOA1, ALE1, TGL4, SLC1, TGL5)
4. Transport: PA(15:0/15:1(11Z)) [Mitochondrial Outer Membrane] => PA(15:0/15:1(11Z)) [Inner Membrane]; transporter: Ups1/Mdm35p heterodimer (UPS1, MDM35)
5. Transport: PA(15:0/15:1(11Z)) [Endoplasmic Reticulum] => PA(15:0/15:1(11Z)) [Mitochondrial Outer Membrane]; transporter: ERMES COMPLEX (MMM1, MDM12, MDM10, MDM34)
6. PA(15:0/15:1(11Z)) + Cytidine triphosphate + Hydrogen Ion => CDP-DG(15:0/15:1(11Z)) + Pyrophosphate; catalyst: Phosphatidate cytidylyltransferase (CDS1, TAM41); EC 2.7.7.41
7. CDP-DG(15:0/15:1(11Z)) + Glycerol 3-phosphate => Cytidine monophosphate + Hydrogen Ion + PGP(15:0/15:1(11Z)); catalyst: CDP-diacylglycerol--glycerol-3-phosphate 3-phosphatidyltransferase (PGS1); EC 2.7.8.5
8. Water + PGP(15:0/15:1(11Z)) => PG(15:0/15:1(11Z)) + Phosphate; catalyst: Phosphatidylglycerophosphatase GEP4, mitochondrial (GEP4); EC 3.1.3.27
9. PG(15:0/15:1(11Z)) + CDP-DG(15:1(9Z)/27:1(9Z)) => Cytidine monophosphate + Hydrogen Ion + CL(15:0/15:1(11Z)/15:1(9Z)/27:1(9Z)); catalyst: Cardiolipin synthase (CMP-forming) (CRD1); EC 2.7.8.41
10. CL(15:0/15:1(11Z)/15:1(9Z)/27:1(9Z)) => CL(15:0/15:1(11Z)/15:1(9Z)/27:1(9Z)) (the change is not specified)
11. CL(15:0/15:1(11Z)/15:1(9Z)/27:1(9Z)) => 1-MLCL(0:0/16:0/16:0/16:0); catalyst: lipase Cldp1 (CENPK1137D_3078)
12. 1-MLCL(0:0/16:0/16:0/16:0) => 2-MLCL(16:0/16:0/16:0/0:0)
13. 2-MLCL(16:0/16:0/16:0/0:0) => 2-MLCL(16:0/16:0/16:0/0:0) (the change is not specified)
14. 2-MLCL(16:0/16:0/16:0/0:0) => CL(15:0/15:1(11Z)/15:1(9Z)/27:1(9Z)); catalyst: transacylase Taz1p (CENPK1137D_1833)

## Proteins
Glycerol-3-phosphate O-acyltransferase 2 (GPT2, P36148); Glycerol-3-phosphate O-acyltransferase 1 (SCT1, P32784); acyl-CoA:lyso-phospholipid acyltransferase (ALE1, Q08548); Probable 1-acyl-sn-glycerol-3-phosphate acyltransferase (SLC1, P33333); Lipase 4 (TGL4, P36165); Lysophosphatidic acid:oleoyl-CoA acyltransferase 1 (LOA1, Q06508); Lipase 5 (TGL5, Q12043); CDP-diacylglycerol--glycerol-3-phosphate 3-phosphatidyltransferase (PGS1, P25578); Phosphatidate cytidylyltransferase, mitochondrial (TAM41, P53230); Phosphatidylglycerophosphatase GEP4, mitochondrial (GEP4, P38812); Protein UPS1, mitochondrial (UPS1, Q05776); Mitochondrial distribution and morphology protein 34 (MDM34, P53083); Phosphatidate cytidylyltransferase (CDS1, P38221); Mitochondrial distribution and morphology protein 35 (MDM35, O60200); Maintenance of mitochondrial morphology protein 1 (MMM1, P41800); Mitochondrial distribution and morphology protein 10 (MDM10, P18409); Mitochondrial distribution and morphology protein 12 (MDM12, Q92328); Cardiolipin synthase (CMP-forming) (CRD1, Q07560); lipase Cldp1 (CENPK1137D_3078, N1P9W4); transacylase Taz1p (CENPK1137D_1833, N1NWI7)

## Metabolites
(2E)-Hexadecenoyl-CoA; 1-MLCL(0:0/16:0/16:0/16:0); 1-palmitoylglycerol 3-phosphate; 2-MLCL(16:0/16:0/16:0/0:0); CDP-DG(15:0/15:1(11Z)); CDP-DG(15:1(9Z)/27:1(9Z)); CL(15:0/15:1(11Z)/15:1(9Z)/27:1(9Z)); Coenzyme A; Cytidine monophosphate; Cytidine triphosphate; Glycerol 3-phosphate; Glycerone phosphate; Hydrogen Ion; NADP; NADPH; PA(15:0/15:1(11Z)); PG(15:0/15:1(11Z)); PGP(15:0/15:1(11Z)); Palmityl-CoA; Phosphate; Pyrophosphate; Water